Saccharomyces cerevisiae--839.6428285154577-971.6627611556756 (SandraCastilloPriego/CarveFungi): Pentose and glucuronate interconversions
Organism: Saccharomyces cerevisiae
6 reactions and 7 genes.
The model file names no subsystems; reactions are grouped by the subsystem or pathway that their identifiers have in BiGG, VMH, KEGG or MetaCyc, so a group may be only a fragment of its pathway.

1. UTP:D-glucose-1-phosphate uridylyltransferase (2.7.7.9|2.7.7.64)
   alpha-D-glucose 1-phosphate(2-) + H+ + UTP(4-) → diphosphate(3-) + UDP-D-glucose(2-)  (cytosol)
   Genes: NP_011851.1 or NP_012889.3

2. xylitol:NADP+ oxidoreductase (1.1.1.307), EC 1.1.1.21
   H+ + NADPH(4-) + D-xylose → NADP(3-) + xylitol  (cytosol)
   Genes: NP_011972.1

3. xylitol:NAD+ 2-oxidoreductase (D-xylulose-forming) (1.1.1.9|1.1.1.14)
   NAD(1-) + xylitol ⇌ D-xylulose + H+ + NADH(2-)  (cytosol)
   Genes: NP_013171.1 or NP_010035.1 or NP_012693.1

4. xylitol:NAD+ oxidoreductase (1.1.1.307)
   D-xylose + H+ + NADH(2-) → xylitol + NAD(1-)  (cytosol)
   Genes: NP_011972.1

5. Ribitol:NAD+ 2-oxidoreductase (1.1.1.56)
   D-ribitol + NAD(1-) ⇌ D-ribulose + H+ + NADH(2-)  (cytosol)

6. ATP:D-xylulose 5-phosphotransferase (2.7.1.17)
   ATP(4-) + D-xylulose → ADP(3-) + H+ + D-xylulose 5-phosphate  (cytosol)
   Genes: NP_011710.3

Genes: NP_011851.1, NP_012889.3, NP_011972.1, NP_013171.1, NP_010035.1, NP_012693.1, NP_011710.3